Cardiolipin Biosynthesis CL(16:0/18:2(9Z,11Z)/18:2(9Z,12Z)/18:2(9Z,11Z)) (SMP0280729)

Organism: Mus musculus
Category: Metabolite Pathway / Metabolic

Description
Cardiolipin (CL) is an important component of the inner mitochondrial membrane where it constitutes about 20% of the total lipid composition. It is essential for the optimal function of numerous enzymes that are involved in mitochondrial energy metabolism (Wikipedia). Cardiolipin biosynthesis occurs mainly in the mitochondria, but there also exists an alternative synthesis route for CDP-diacylglycerol that takes place in the endoplasmic reticulum. This second route may supplement this pathway. All membrane-localized enzymes are coloured dark green in the image. First, dihydroxyacetone phosphate (or glycerone phosphate) from glycolysis is used by the cytosolic enzyme glycerol-3-phosphate dehydrogenase [NAD(+)] to synthesize sn-glycerol 3-phosphate. Second, the mitochondrial outer membrane enzyme glycerol-3-phosphate acyltransferase esterifies an acyl-group to the sn-1 position of sn-glycerol 3-phosphate to form 1-acyl-sn-glycerol 3-phosphate (lysophosphatidic acid or LPA). Third, the enzyme 1-acyl-sn-glycerol-3-phosphate acyltransferase converts LPA into phosphatidic acid (PA or 1,2-diacyl-sn-glycerol 3-phosphate) by esterifying an acyl-group to the sn-2 position of the glycerol backbone. PA is then transferred to the inner mitochondrial membrane to continue cardiolipin synthesis. Fourth, magnesium-dependent phosphatidate cytidylyltransferase catalyzes the conversion of PA into CDP-diacylglycerol. Fifth, CDP-diacylglycerol--glycerol-3-phosphate 3-phosphatidyltransferase synthesizes phosphatidylglycerophosphate (PGP). Sixth, phosphatidylglycerophosphatase and protein-tyrosine phosphatase dephosphorylates PGP to form phosphatidylglycerol (PG). Last, cardiolipin synthase catalyzes the synthesis of cardiolipin by transferring a phosphatidyl group from a second CDP-diacylglycerol to PG. It requires a divalent metal cation cofactor.

Reactions among these elements
1. Dihydroxyacetone phosphate + NADH => Glycerol 3-phosphate + NAD; enzyme: Glycerol-3-phosphate dehydrogenase [NAD(+)], cytoplasmic (Gpd1)

Proteins
Glycerol-3-phosphate dehydrogenase [NAD(+)], cytoplasmic (Gpd1, P13707); Glycerol-3-phosphate dehydrogenase [NAD(+)], cytoplasmic (Gpd1, Q5DTS5); 1-Acyl-sn-glycerol-3-phosphate acyltransferase epsilon (Agpat5, Q9D1E8); 1-acyl-sn-glycerol-3-phosphate acyltransferase epsilon (Agpat5, Q8CGN6); Phosphatidate cytidylyltransferase 2 (Cds2, Q99L43); Phosphatidate cytidylyltransferase 2 (Cds2, Q6NSU1); CDP-diacylglycerol--glycerol-3-phosphate 3-phosphatidyltransferase, mitochondrial (Pgs1, Q8BHF7); CDP-diacylglycerol--glycerol-3-phosphate 3-phosphatidyltransferase, mitochondrial (Pgs1, Q8R4R7); Phosphatidylglycerophosphatase and protein-tyrosine phosphatase 1 (Ptpmt1, Q66GT5); Phosphatidylglycerophosphatase and protein-tyrosine phosphatase 1 (Ptpmt1, Q9D622); Glycerol-3-phosphate acyltransferase; Cardiolipin synthase

Genes in the diagram
Gpam, Crls1

Metabolites
(9Z,11Z)-Octadecadienoyl-CoA; Coenzyme A; Cytidine monophosphate; Cytidine triphosphate; Dihydroxyacetone phosphate; Glycerol 3-phosphate; Hydrogen Ion; LysoPA(16:0/0:0); NAD; NADH; PG(16:0/16:0); Phosphate; Pyrophosphate; Water

References
PMID 3027100, PMID 3755721, PMID 3015943, PMID 1721057, PMID 16682971, PMID 16141072